Cardiolipin Biosynthesis CL(18:2(9Z,12Z)/20:3(11Z,14Z,17Z)/16:1(9Z)/22:5(4Z,7Z,10Z,13Z,16Z)) (PW301882)

Organism: Mus musculus
Category: Metabolic
Propagated by homology from PW219847

Reactions among these elements:
1. Dihydroxyacetone phosphate + NADH => Glycerol 3-phosphate + NAD; catalysed by Glycerol-3-phosphate dehydrogenase [NAD(+)], cytoplasmic (Gpd1)
2. Linoleoyl-CoA + Glycerol 3-phosphate => Coenzyme A + LysoPA(18:2(9Z,12Z)/0:0); catalysed by Glycerol-3-phosphate acyltransferase (Gpam), glycerol-3-phosphate acyltransferase

Proteins:
Glycerol-3-phosphate dehydrogenase [NAD(+)], cytoplasmic (Gpd1, P13707); Glycerol-3-phosphate dehydrogenase [NAD(+)], cytoplasmic (Gpd1, Q5DTS5); 1-Acyl-sn-glycerol-3-phosphate acyltransferase epsilon (Agpat5, Q9D1E8); 1-acyl-sn-glycerol-3-phosphate acyltransferase epsilon (Agpat5, Q8CGN6); Phosphatidate cytidylyltransferase 2 (Cds2, Q99L43); Phosphatidate cytidylyltransferase 2 (Cds2, Q6NSU1); CDP-diacylglycerol--glycerol-3-phosphate 3-phosphatidyltransferase, mitochondrial (Pgs1, Q8BHF7); CDP-diacylglycerol--glycerol-3-phosphate 3-phosphatidyltransferase, mitochondrial (Pgs1, Q8R4R7); Phosphatidylglycerophosphatase and protein-tyrosine phosphatase 1 (Ptpmt1, Q66GT5); Phosphatidylglycerophosphatase and protein-tyrosine phosphatase 1 (Ptpmt1, Q9D622); Glycerol-3-phosphate acyltransferase; Cardiolipin synthase

Genes in the diagram:
Gpam, Crls1

Metabolites:
CDP-DG(16:1(9Z)/22:5(4Z,7Z,10Z,13Z,16Z)); Coenzyme A; Cytidine monophosphate; Cytidine triphosphate; Dihydroxyacetone phosphate; Eicosatrienoyl-CoA; Glycerol 3-phosphate; Hydrogen Ion; Linoleoyl-CoA; LysoPA(18:2(9Z,12Z)/0:0); NAD; NADH; PG(16:0/16:0); Phosphate; Pyrophosphate; Water

Summary:
Cardiolipin (CL) is an important component of the inner mitochondrial membrane where it constitutes about 20% of the total lipid composition. It is essential for the optimal function of numerous enzymes that are involved in mitochondrial energy metabolism (Wikipedia). Cardiolipin biosynthesis occurs mainly in the mitochondria, but there also exists an alternative synthesis route for CDP-diacylglycerol that takes place in the endoplasmic reticulum. This second route may supplement this pathway. All membrane-localized enzymes are coloured dark green in the image. First, dihydroxyacetone phosphate (or glycerone phosphate) from glycolysis is used by the cytosolic enzyme glycerol-3-phosphate dehydrogenase [NAD(+)] to synthesize sn-glycerol 3-phosphate. Second, the mitochondrial outer membrane enzyme glycerol-3-phosphate acyltransferase esterifies an acyl-group to the sn-1 position of sn-glycerol 3-phosphate to form 1-acyl-sn-glycerol 3-phosphate (lysophosphatidic acid or LPA). Third, the enzyme 1-acyl-sn-glycerol-3-phosphate acyltransferase converts LPA into phosphatidic acid (PA or 1,2-diacyl-sn-glycerol 3-phosphate) by esterifying an acyl-group to the sn-2 position of the glycerol backbone. PA is then transferred to the inner mitochondrial membrane to continue cardiolipin synthesis. Fourth, magnesium-dependent phosphatidate cytidylyltransferase catalyzes the conversion of PA into CDP-diacylglycerol. Fifth, CDP-diacylglycerol--glycerol-3-phosphate 3-phosphatidyltransferase synthesizes phosphatidylglycerophosphate (PGP). Sixth, phosphatidylglycerophosphatase and protein-tyrosine phosphatase dephosphorylates PGP to form phosphatidylglycerol (PG). Last, cardiolipin synthase catalyzes the synthesis of cardiolipin by transferring a phosphatidyl group from a second CDP-diacylglycerol to PG. It requires a divalent metal cation cofactor.